Carotenoid biosynthesis in Lactiplantibacillus plantarum WCFS1
Subsystem of LPL_RA2 (Devlin-Moyer/macaw), a genome-scale metabolic model of Lactiplantibacillus plantarum WCFS1. It holds 10 reactions and 2 genes.

- 2 Geranylgeranyl diphosphate <-> Diphosphate + Prephytoene diphosphate in the system. geranylgeranyl-diphosphate:geranylgeranyl-diphosphate geranylgeranyltransferase (EC 2.5.1.32, 2.5.1.99), encoded by lp_3263.
- Prephytoene diphosphate <-> Diphosphate + 15-cis-Phytoene in the system. prephytoene diphosphate:geranylgeranyl-diphosphate geranylgeranyltransferase (EC 2.5.1.32), encoded by lp_3263.
- Acceptor + 15-cis-Phytoene <-> Reduced acceptor + all-trans-Phytofluene in the system. 15-cis-phytoene:acceptor oxidoreductase (EC 1.3.99.28, 1.3.99.29, 1.3.99.30, 1.3.99.31), encoded by lp_3262.
- Acceptor + all-trans-Phytofluene <-> Reduced acceptor + all-trans-zeta-Carotene in the system. 15-cis-phytoene:acceptor oxidoreductase (EC 1.3.5.5, 1.3.99.28, 1.3.99.29, 1.3.99.30), encoded by lp_3262.
- Oxygen + Reduced acceptor + all-trans-zeta-Carotene <-> 2 H2O + Acceptor + all-trans-Neurosporene in the system. zeta-Carotene, hydrogen-donor:oxygen oxidoreductase (EC 1.3.5.6, 1.3.99.26, 1.3.99.28, 1.3.99.30), encoded by lp_3262.
- Oxygen + Reduced acceptor + all-trans-Neurosporene <-> 2 H2O + Acceptor + Lycopene in the system. Neurosporene, hydrogen-donor:oxygen oxidoreductase (EC 1.3.5.6, 1.3.99.26, 1.3.99.30, 1.3.99.31), encoded by lp_3262.
- Prephytoene diphosphate -> Diphosphate + all-trans-Phytoene in the system. prephytoene diphosphate:geranylgeranyl-diphosphate geranylgeranyltransferase (EC 2.5.1.32, 2.5.1.99), encoded by lp_3263.
- Presqualene diphosphate -> Diphosphate + 4,4'-Diapophytoene in the system. presqualene-diphosphate diphosphate-lyase (15-cis-4,4'-diapophytoene-forming) (EC 2.5.1.96), encoded by lp_3263.
- 3 FAD + 4,4'-Diapophytoene -> 3 FADH2 + 4,4'-Diaponeurosporene in the system. 4,4'-diapophytoene:FAD oxidoreductase (EC 1.3.8.2), encoded by lp_3262.
- FAD + 4,4'-Diaponeurosporene -> FADH2 + 4,4'-Diapolycopene in the system. 4,4'-diapophytoene:FAD oxidoreductase (EC 1.3.8.2), encoded by lp_3262.